Path2Models BMID000000141140: Valine, leucine and isoleucine degradation
Organism: Burkholderia rhizoxinica (strain DSM 19002 / CIP 109453 / HKI 454)
26 reactions and 32 genes.
The model assigns no subsystems; reactions are grouped by the KEGG pathway of their KEGG reaction, so a group may be only a fragment of its pathway. Arrows are two-way because the pipeline did not curate directions.

1. succinyl-CoA:acetoacetate CoA-transferase (MNXR3946_i), EC 2.8.3.5
   acetoacetate + succinyl-CoA(5-) <=> acetoacetyl-CoA(4-) + succinate(2-)  (intracellular)
   Genes: RBRH_02961 or RBRH_02962
   KEGG R00410

2. Acetyl-CoA:acetyl-CoA C-acetyltransferase (MNXR341_i), EC 2.3.1.16, 2.3.1.9
   CoA + acetoacetyl-CoA(4-) <=> 2 acetyl-CoA(4-)  (intracellular)
   Genes: RBRH_03710
   KEGG R00238

3. (S)-3-hydroxy-3-methylglutaryl-CoA acetoacetate-lyase (acetyl-CoA-forming) (MNXR2984_i), EC 4.1.3.4
   acetoacetate + acetyl-CoA(4-) <=> (3S)-3-hydroxy-3-methylglutaryl-CoA(5-)  (intracellular)
   Genes: RBRH_02774 or MetaCyc_GJIB_3585_MONOMER
   KEGG R01360

4. (S)-3-Hydroxy-3-methylglutaryl-CoA hydro-lyase (trans-3-methylglutaconyl-CoA-forming) (MNXR31881_i), EC 4.2.1.18
   H2O + 3-methylglutaconyl-CoA <=> (3S)-3-hydroxy-3-methylglutaryl-CoA(5-)  (intracellular)
   Genes: RBRH_02771 or MetaCyc_GJIB_3073_MONOMER or MetaCyc_GJIB_3587_MONOMER
   KEGG R02085

5. acetyl-CoA:propanoyl-CoA 2-C-acetyltransferase (MNXR342_i), EC 2.3.1.16, 2.3.1.9
   CoA + 2-methylacetoacetyl-CoA(4-) <=> acetyl-CoA(4-) + propionyl-CoA(4-)  (intracellular)
   Genes: RBRH_02087
   KEGG R00927

6. (S)-Methylmalonate semialdehyde:NAD+ oxidoreductase (CoA-propanoylating) (MNXR3609_i), EC 1.2.1.27
   CoA + NAD(+) + (S)-methylmalonate semialdehyde <=> NADH(2-) + CO(2) + propionyl-CoA(4-)  (intracellular)
   Genes: RBRH_03912
   KEGG R00935

7. R07603 (MNXR60447_i), EC 1.2.4.4
   2 H(+) + (S)-3-methyl-2-oxovalerate + Thiamine diphosphate <=> CO(2) + 2-Methyl-1-hydroxybutyl-TPP  (intracellular)
   Genes: RBRH_03621 or RBRH_03818
   KEGG R07603

8. R07604 (MNXR60448_i), EC 1.2.4.4
   H(+) + [Dihydrolipoyllysine-residue (2-methylpropanoyl)transferase] S-(2-methylbutanoyl)dihydrolipoyllysine + Thiamine diphosphate <=> 2-Methyl-1-hydroxybutyl-TPP + Enzyme N6-(lipoyl)lysine  (intracellular)
   Genes: RBRH_03621 or RBRH_03818
   KEGG R07604

9. enzyme N6-(dihydrolipoyl)lysine:NAD+ oxidoreductase (MNXR60456_i), EC 1.8.1.4
   H(+) + NADH(2-) + Enzyme N6-(lipoyl)lysine <=> dihydrolipoylprotein + NAD(+)  (intracellular)
   Genes: RBRH_03621 or RBRH_03818 or RBRH_03623 or RBRH_03624 or RBRH_02970 or RBRH_02971 or RBRH_03513 or RBRH_03816 or RBRH_03817
   KEGG R07618

10. (S)-2-methylbutanoyl-CoA:enzyme N6-(dihydrolipoyl)lysine S-(2-methylbutanoyl)transferase (MNXR59455_i), EC 2.3.1.168
   dihydrolipoylprotein + 2-methylbutanoyl-CoA <=> CoA + [Dihydrolipoyllysine-residue (2-methylpropanoyl)transferase] S-(2-methylbutanoyl)dihydrolipoyllysine  (intracellular)
   Genes: RBRH_03621 or RBRH_03818
   KEGG R03174

11. L-leucine:NAD+ oxidoreductase (deaminating) (MNXR5732_i), EC 1.4.1.9
   H(+) + NADH(2-) + NH4(+) + 4-methyl-2-oxopentanoate <=> L-leucine zwitterion + H2O + NAD(+)  (intracellular)
   Genes: RBRH_01318
   KEGG R01088

12. L-Leucine:2-oxoglutarate aminotransferase (MNXR31792_i), EC 2.6.1.42, 2.6.1.6, 2.6.1.67
   4-methyl-2-oxopentanoate + L-glutamate <=> L-leucine zwitterion + 2-oxoglutarate  (intracellular)
   Genes: RBRH_01318 or MetaCyc_GJIB_2477_MONOMER
   KEGG R01090

13. L-Valine:2-oxoglutarate aminotransferase (MNXR32586_i), EC 2.6.1.42, 2.6.1.6
   3-methyl-2-oxobutanoate + L-glutamate <=> L-valine zwitterion + 2-oxoglutarate  (intracellular)
   Genes: RBRH_01318 or RBRH_03675 or MetaCyc_GJIB_2477_MONOMER
   KEGG R01214

14. L-Isoleucine:2-oxoglutarate aminotransferase (MNXR31743_i), EC 2.6.1.42, 2.6.1.67
   2-oxoglutarate + L-isoleucine zwitterion <=> (S)-3-methyl-2-oxovalerate + L-glutamate  (intracellular)
   Genes: RBRH_01318 or MetaCyc_GJIB_2477_MONOMER
   KEGG R02199

15. L-Isoleucine:oxygen oxidoreductase (deaminating) (MNXR5949_i), EC 1.4.3.2
   H2O + L-isoleucine zwitterion + dioxygen <=> NH4(+) + hydrogen peroxide + (S)-3-methyl-2-oxovalerate  (intracellular)
   Genes: RBRH_01318
   KEGG R02197

16. L-Valine:NAD+ oxidoreductase(deaminating) (MNXR14818_i), EC 1.4.1.23, 1.4.1.9
   H(+) + NADH(2-) + NH4(+) + 3-methyl-2-oxobutanoate <=> L-valine zwitterion + H2O + NAD(+)  (intracellular)
   Genes: RBRH_01318 or RBRH_03675
   KEGG R01434

17. 3-Hydroxy-2-methylpropanoate:NAD+ oxidoreductase (MNXR2960_i), EC 1.1.1.31, 1.1.1.35
   3-hydroxy-2-isobutyrate + NAD(+) <=> H(+) + NADH(2-) + (S)-methylmalonate semialdehyde  (intracellular)
   Genes: MetaCyc_GJIB_1908_MONOMER or MetaCyc_GJIB_1909_MONOMER
   KEGG R05066

18. L-Alanine:3-oxopropanoate aminotransferase (MNXR6030_i), EC 2.6.1.18
   L-alanine zwitterion + (S)-methylmalonate semialdehyde <=> (S)-3-aminoisobutyric acid zwitterion + pyruvate  (intracellular)
   Genes: RBRH_02263
   KEGG R04187

19. L-3-amino-isobutanoate:2-oxoglutarate aminotransferase (MNXR30457_i), EC 2.6.1.22
   2-oxoglutarate + (S)-3-aminoisobutyric acid zwitterion <=> L-glutamate + (S)-methylmalonate semialdehyde  (intracellular)
   Genes: MetaCyc_GJIB_3168_MONOMER
   KEGG R04188

20. 3-Methylcrotonoyl-CoA:carbon-dioxide ligase (ADP-forming) (MNXR35990_i), EC 6.4.1.4
   H(+) + ADP + phosphate + 3-methylglutaconyl-CoA <=> ATP + 3-methylbut-2-enoyl-CoA + bicarbonate  (intracellular)
   Genes: RBRH_02770 or RBRH_02772
   KEGG R04138

21. 3-Hydroxyisopentyl-CoA hydro-lyase (MNXR5605_i), EC 4.2.1.17
   H2O + 3-methylbut-2-enoyl-CoA <=> 3-hydroxyisovaleryl-CoA  (intracellular)
   Genes: RBRH_02234 or RBRH_02373
   KEGG R04137

22. 3-methylbutanoyl-CoA:(acceptor) 2,3-oxidoreductase (MNXR54968_i), EC 1.3.8.4, 1.3.8.7, 1.3.99.10, 1.3.99.3
   H(+) + isovaleryl-CoA + FAD <=> H(+) + FADH2 + 3-methylbut-2-enoyl-CoA  (intracellular)
   Genes: RBRH_02769 or RBRH_03521
   KEGG R04095

23. (2S,3S)-3-Hydroxy-2-methylbutanoyl-CoA hydro-liase (MNXR1873_i), EC 4.2.1.17
   H2O + 2-methylbut-2-enoyl-CoA <=> (2S,3S)-3-hydroxy-2-methylbutanoyl-CoA(4-)  (intracellular)
   Genes: RBRH_02234 or RBRH_02373
   KEGG R04204

24. (S)-3-Hydroxyisobutyryl-CoA hydro-lyase (MNXR32870_i), EC 4.2.1.17
   H2O + methacrylyl-CoA <=> (S)-3-hydroxyisobutyryl-CoA  (intracellular)
   Genes: RBRH_02234 or RBRH_02373
   KEGG R04224

25. 2-methylpropanoyl-CoA:(acceptor) 2,3-oxidoreductase (MNXR59384_i), EC 1.3.8.1, 1.3.8.7, 1.3.99.-, 1.3.99.12
   AH2 + methacrylyl-CoA <=> isobutyryl-CoA + an oxidized electron acceptor  (intracellular)
   Genes: RBRH_03521
   KEGG R02661

26. (S)-2-methylbutanoyl-CoA:acceptor 2,3-oxidoreductase (MNXR57763_i), EC 1.3.8.1, 1.3.8.7, 1.3.99.12, 1.3.99.2, 1.3.99.3
   AH2 + 2-methylbut-2-enoyl-CoA <=> 2-methylbutanoyl-CoA + an oxidized electron acceptor  (intracellular)
   Genes: RBRH_03521
   KEGG R03172

Genes: RBRH_03621, RBRH_03818, RBRH_03623, RBRH_03624, RBRH_02970, RBRH_02971, RBRH_03513, RBRH_03816, RBRH_03817, RBRH_03710, RBRH_02774, MetaCyc_GJIB_3585_MONOMER, RBRH_02961, RBRH_02962, RBRH_02771, MetaCyc_GJIB_3073_MONOMER, MetaCyc_GJIB_3587_MONOMER, RBRH_02770, RBRH_02772, RBRH_02234, RBRH_02373, RBRH_02769, RBRH_03521, RBRH_01318, RBRH_03675, MetaCyc_GJIB_2477_MONOMER, RBRH_02087, RBRH_03912, RBRH_02263, MetaCyc_GJIB_1908_MONOMER, MetaCyc_GJIB_1909_MONOMER, MetaCyc_GJIB_3168_MONOMER